One subsystem of Leaf374 (apachecolab/GEM-Generation-Pipeline), a genome-scale metabolic model of an organism or community that the file does not name: 919 reactions and 357 genes (part 4 of 5).

- Iron (III) + Pyoverdine P putida specific <=> Ferrypyoverdine P putida KT2440 specific in the extracellular space. Ferripyoverdine complex formation  P putida KT2440 specific, spontaneous (no gene).
- Ferrypyoverdine P putida KT2440 specific [extracellular space] + H+ [periplasm] => Ferrypyoverdine P putida KT2440 specific [periplasm] + H+ [cytosol]. Ferrypioverdine  Pputida specific  Ton dependent transport, no gene assigned.
- 2 Ferrypyoverdine P putida KT2440 specific + Reduced pyrroloquinoline-quinone <=> 2 Iron (II) + 2 H+ + Pyrroloquinoline-quinone + 2 Pyoverdine P putida specific in the periplasm. Ferrypyoverdine  dissociation reduction  Pputida specific, no gene assigned.
- H_2O + Phenethylamine + Pyrroloquinoline-quinone => Ammonium + Phenylacetaldehyde + Reduced pyrroloquinoline-quinone in the periplasm. Phenethylamine pqq  oxidoreductase  deaminating, no gene assigned.
- H_2O + Alpha-D-Ribose 5-phosphate => Phosphate + D-Ribose in the cytosol. Ribose 5-phosphate phosphatase, encoded by WP_056865191.1 or WP_056865892.1.
- 3 Hydroxyphenyldecanoyl CoA <=> H_2O + Phenyl deca 2 enoyl CoA in the cytosol. 3 hydroxyacyl Coa dehydratase   3R  3 hydroxyphenyldecanoyl CoA, encoded by WP_056863875.1.
- 3 Hydroxyphenylnonanoyl CoA <=> H_2O + Phenyl nona 2 enoyl CoA in the cytosol. 3 hydroxyacyl Coa dehydratase   3R  3 hydroxyphenylnonanoyl CoA, encoded by WP_056863875.1 or WP_228942094.1.
- 3 Hydroxyphenyloctanoyl CoA <=> H_2O + Phenyl octa 2 enoyl CoA in the cytosol. 3 hydroxyacyl Coa dehydratase   3R  3 hydroxyphenyloctanoyl CoA, encoded by WP_056863875.1 or WP_228942094.1.
- 3 Hydroxyphenylheptanoyl CoA <=> H_2O + Phenyl hepta 2 enoyl CoA in the cytosol. 3 hydroxyacyl Coa dehydratase   3R  3 hydroxyphenylheptanoyl CoA, encoded by WP_056863875.1 or WP_228942094.1.
- 3 Hydroxyphenylhexanoyl CoA <=> H_2O + Phenyl hexa 2 enoyl CoA in the cytosol. 3 hydroxyacyl Coa dehydratase   3R  3 hydroxyphenylhexanoyl CoA, encoded by WP_056863875.1 or WP_228942094.1.
- 3 Hydroxyphenylbutanoyl CoA <=> H_2O + 4 Phenyl but 2 enoyl CoA in the cytosol. 3 hydroxyacyl Coa dehydratase   3R  3 hydroxyphenylbutanoyl CoA, encoded by WP_056863875.1.
- (R)-Hydroxyhexanoyl-CoA <=> H_2O + Trans-Hex-2-enoyl-CoA in the cytosol. 3 hydroxyacyl Coa dehydratase   3R  3 hydroxyhexanoyl CoA, encoded by WP_056863875.1 or WP_228942094.1.
- (R)-3-hydroxy-cis-myristol-7-eoyl-CoA <=> H_2O + Trans cis tetradeca 2 7 dienoyl CoA in the cytosol. 3 hydroxyacyl Coa dehydratase   3R  3 hydroxy  7Z  tetradecenyl CoA, encoded by WP_056863875.1.
- 3 hydroxy 5Z tetradecenyl CoA <=> H_2O + Trans cis tetradeca 2 5 dienoyl CoA in the cytosol. 3 hydroxyacyl Coa dehydratase   3R  3 hydroxy  5Z  tetradecenyl CoA, encoded by WP_056863875.1.
- 3 hydroxy 5Z 8Z tetradecedienyl CoA <=> H_2O + Trans cis cis tetradec 2 5 8 trienoyl CoA in the cytosol. 3 hydroxyacyl Coa dehydratase   3R  3 hydroxy 5Z 8Z  tetradecedienyl CoA, encoded by WP_056863875.1.
- 3 Hydroxy 4Z decenoyl CoA <=> 2 trans 4 cis decadienoyl CoA + H_2O in the cytosol. 3 hydroxyacyl Coa dehydratase   R  3 hydroxy  4Z  decenyl CoA, encoded by WP_056863875.1.
- (R)-Hydroxyoctanoyl-CoA <=> H_2O + Trans-Oct-2-enoyl-CoA in the cytosol. 3 hydroxyacyl Coa dehydratase   3R  3 hydroxyoctanoyl CoA, encoded by WP_056863875.1 or WP_228942094.1.
- ATP [cytosol] + H_2O [cytosol] + D-Ribose [periplasm] => ADP [cytosol] + H+ [cytosol] + Phosphate [cytosol] + D-Ribose [cytosol]. D-ribose transport via ABC system (periplasm) (EC 3.6.3.17), encoded by WP_056863049.1 or WP_228941227.1 or WP_228941291.1 or WP_228941770.1 or WP_228941771.1 or (WP_228941226.1 and WP_228941227.1) or (WP_228941291.1 and WP_228941771.1) or (WP_228941092.1 and WP_228941226.1 and WP_228941227.1).
- ATP [cytosol] + H_2O [cytosol] + L-Rhamnose [extracellular space] => ADP [cytosol] + H+ [cytosol] + Phosphate [cytosol] + L-Rhamnose [cytosol]. L-rhamnose transport (ATP-dependent), encoded by WP_056862771.1 and WP_228943337.1.
- ATP [cytosol] + H_2O [cytosol] + Salmochelin-S4-Fe-III [periplasm] => ADP [cytosol] + Phosphate [cytosol] + Salmochelin-S4-Fe-III [cytosol]. Salmochelin S4 Fe III transport via ABC system periplasm, encoded by WP_082503144.1 and WP_228943179.1.
- Reduced FMN + 2 Salmochelin-S4-Fe-III => 2 Iron (II) + FMN C17H19N4O9P + 4 H+ + 2 Salmochelin-S4 in the cytosol. Salmochelin S4 Fe III reduction Fe III unloading, no gene assigned.
- ATP [cytosol] + H_2O [cytosol] + Salmochelin-S4 [cytosol] => ADP [cytosol] + H+ [cytosol] + Phosphate [cytosol] + Salmochelin-S4 [periplasm]. Salmochelin S4 transport via ABC system periplasm, encoded by WP_228942247.1 or WP_228943048.1.
- H+ [periplasm] + Salmochelin-S4 [periplasm] => H+ [cytosol] + Salmochelin-S4 [extracellular space]. Salmochelin S4 transport secretion periplasm, no gene assigned.
- ATP [cytosol] + H_2O [cytosol] + Selenate [periplasm] => ADP [cytosol] + H+ [cytosol] + Phosphate [cytosol] + Selenate [cytosol]. Selenatenate transport via ABC system (periplasm), encoded by WP_228941716.1 or WP_228943171.1 or (WP_228943059.1 and WP_228943060.1 and WP_228943061.1).
- Selenate [extracellular space] <=> Selenate [cytosol]. SELt, no gene assigned.
- ATP [cytosol] + H_2O [cytosol] + Serine-glutamine-glycine tripeptide [extracellular space] => ADP [cytosol] + H+ [cytosol] + Phosphate [cytosol] + Serine-glutamine-glycine tripeptide [cytosol]. Tripeptide transport, encoded by WP_056862771.1.
- ATP [cytosol] + H_2O [cytosol] + L-Serine [extracellular space] => ADP [cytosol] + H+ [cytosol] + Phosphate [cytosol] + L-Serine [cytosol]. L-serine transport via ABC system, encoded by WP_056865031.1 or WP_056903546.1.
- ATP [cytosol] + H_2O [cytosol] + L-Serine [periplasm] => ADP [cytosol] + H+ [cytosol] + Phosphate [cytosol] + L-Serine [cytosol]. L-serine transport via ABC system (periplasm), encoded by WP_056862538.1 and WP_056862541.1 and WP_056904499.1 and WP_156697704.1 and WP_228943039.1.
- ATP [cytosol] + H_2O [cytosol] + Selenite [periplasm] => ADP [cytosol] + H+ [cytosol] + Phosphate [cytosol] + Selenite [cytosol]. Selenite ABC transporter (periplasm), encoded by WP_228941716.1.
- Selenite [extracellular space] <=> Selenite [cytosol]. Selenite transport via diffusion, cytosol, no gene assigned.
- ATP [cytosol] + H_2O [cytosol] + Staphyloferrin A [cytosol] => ADP [cytosol] + H+ [cytosol] + Phosphate [cytosol] + Staphyloferrin A [extracellular space]. Siderophore Mediated Iron Acquisition: Staphyloferrin A export, encoded by WP_228942977.1 and WP_228943178.1.
- Iron (II) + Staphyloferrin A <=> Iron bound extracellular staphyloferrin A in the extracellular space. Staphyloferrin A Mediated Iron Acquisition, encoded by WP_228942977.1 and WP_228943178.1.
- ATP [cytosol] + H_2O [cytosol] + Iron bound extracellular staphyloferrin A [extracellular space] => ADP [cytosol] + Iron (II) [cytosol] + H+ [cytosol] + Phosphate [cytosol] + Staphyloferrin A [cytosol]. Siderophore Mediated Iron Acquisition: Staphyloferrin B transport via ABC, encoded by WP_228942977.1.
- Staphyloferrin A [cytosol] => Staphyloferrin A [extracellular space]. STFRNAt, encoded by WP_228942193.1.
- ATP [cytosol] + H_2O [cytosol] + Iron bound extracellular staphyloferrin B [extracellular space] => ADP [cytosol] + Iron (II) [cytosol] + H+ [cytosol] + Phosphate [cytosol] + Staphyloferrin B [cytosol]. Siderophore Mediated Iron Acquisition: Staphyloferrin A transport via ABC, encoded by WP_228942977.1 and WP_228943178.1.
- Staphyloferrin B [cytosol] => Staphyloferrin B [extracellular space]. STFRNBt, no gene assigned.
- Iron (II) + Staphyloferrin B <=> Iron bound extracellular staphyloferrin B in the extracellular space. Staphyloferrin B Mediated Iron Acquisition, encoded by WP_228942977.1 and WP_228943178.1.
- ATP [cytosol] + H_2O [cytosol] + Sulfite [periplasm] => ADP [cytosol] + H+ [cytosol] + Phosphate [cytosol] + Sulfite [cytosol]. Sulfite transport via ABC system (periplasm), encoded by WP_228943171.1.
- H_2O + NAD+ + Succinic semialdehyde => 2 H+ + NADH + Succinate in the cytosol. Succinate-semialdehyde dehydrogenase (NAD) (EC 1.2.1.16, 1.2.1.24), encoded by WP_056865046.1 or WP_056904877.1 or (WP_056863823.1 and WP_056904877.1).
- ATP [cytosol] + H_2O [cytosol] + Sucrose [periplasm] => ADP [cytosol] + H+ [cytosol] + Phosphate [cytosol] + Sucrose [cytosol]. Sucrose ABC transporter (periplasm), encoded by WP_056862186.1 and WP_056862187.1 and WP_082499881.1.
- ATP [cytosol] + H_2O [cytosol] + Sulfoacetate [extracellular space] => ADP [cytosol] + H+ [cytosol] + Phosphate [cytosol] + Sulfoacetate [cytosol]. Sulfoacetate transport via ABC system, encoded by WP_228943059.1.
- Flavin mononucleotide reduced C17H21N4O9P + O_2 + Sulfoacetate => FMN C17H19N4O9P + Glyoxylate + H_2O + H+ + Sulfite in the cytosol. FMN dependent monooxygenase  sulfoacetate, encoded by WP_228942961.1.
- Glyoxylate + H+ + NADH + Ammonium => Glycine + H_2O + NAD+ in the cytosol. Gylcine dehydrogenase (deamidating), encoded by WP_228943250.1.
- ATP [cytosol] + H_2O [cytosol] + Sulfoacetate [periplasm] => ADP [cytosol] + H+ [cytosol] + Phosphate [cytosol] + Sulfoacetate [cytosol]. Sulfoacetate transport via ABC system (periplasm), encoded by WP_228943061.1 or (WP_228943059.1 and WP_228943060.1) or (WP_228943059.1 and WP_228943061.1) or (WP_228943060.1 and WP_228943061.1) or (WP_228943059.1 and WP_228943060.1 and WP_228943061.1).
- ATP [cytosol] + H_2O [cytosol] + Sulfate [periplasm] => ADP [cytosol] + H+ [cytosol] + Phosphate [cytosol] + Sulfate [cytosol]. Sulfate transport via ABC system (periplasm) (EC 3.6.3.25), encoded by WP_228941716.1 or WP_228943171.1 or (WP_228943171.1 and WP_228943172.1).
- ATP [cytosol] + H_2O [cytosol] + Thiamin [periplasm] => ADP [cytosol] + H+ [cytosol] + Phosphate [cytosol] + Thiamin [cytosol]. Thiamine transport via ABC system (periplasm), encoded by WP_056905448.1 or (WP_056905448.1 and WP_228941594.1).
- ATP [cytosol] + H_2O [cytosol] + L-Threonine [extracellular space] => ADP [cytosol] + H+ [cytosol] + Phosphate [cytosol] + L-Threonine [cytosol]. L-threonine transport via ABC system, encoded by WP_056865031.1 or WP_056903546.1 or (WP_082503315.1 and WP_228941545.1 and WP_228941546.1).
- ATP [cytosol] + H_2O [cytosol] + L-Threonine [periplasm] => ADP [cytosol] + H+ [cytosol] + Phosphate [cytosol] + L-Threonine [cytosol]. L-threonine transport via ABC system (periplasm), encoded by (WP_056904796.1 and WP_228941545.1) or (WP_056904796.1 and WP_228941544.1 and WP_228941545.1) or (WP_082499869.1 and WP_228941544.1 and WP_228941546.1) or (WP_228941544.1 and WP_228941545.1 and WP_228941546.1) or (WP_156697704.1 and WP_228941543.1 and WP_228941546.1 and WP_228942207.1).
- ATP [cytosol] + H_2O [cytosol] + L-Tryptophan [extracellular space] => ADP [cytosol] + H+ [cytosol] + Phosphate [cytosol] + L-Tryptophan [cytosol]. TRPabc, encoded by WP_056865031.1 or WP_056903546.1.
- ATP [cytosol] + H_2O [cytosol] + Thiosulfate [periplasm] => ADP [cytosol] + H+ [cytosol] + Phosphate [cytosol] + Thiosulfate [cytosol]. Thiosulfate transport via ABC system (periplasm) (EC 3.6.3.25), encoded by WP_228941716.1 or WP_228943171.1.
- H+ + O-Phospho-L-serine + Thiosulfate => Phosphate + S-Sulfo-L-cysteine in the cytosol. O-Phospho-L-Serine-dependent S-Suflocysteine Synthase, no gene assigned.
- ATP [cytosol] + H_2O [cytosol] + L-Tyrosine [extracellular space] => ADP [cytosol] + H+ [cytosol] + Phosphate [cytosol] + L-Tyrosine [cytosol]. TYRabc, encoded by WP_056865031.1 or WP_056903546.1.
- H_2O [cytosol] + Phosphoenolpyruvate [cytosol] + UDP-N-acetyl-3-O-(1-carboxyvinyl)-D-glucosamine [extracellular space] => Phosphate [cytosol] + Pyruvate [cytosol] + UDP-N-acetyl-3-O-(1-carboxyvinyl)-D-glucosamine [cytosol]. UACCpts, no gene assigned.
- ATP [cytosol] + H_2O [cytosol] + Urea [periplasm] => ADP [cytosol] + H+ [cytosol] + Phosphate [cytosol] + Urea [cytosol]. Urea transport via ABC system (periplasm), encoded by WP_228941544.1.
- Urea [periplasm] <=> Urea [cytosol]. Urea transport via facilitate diffusion (periplasm), encoded by WP_227489291.1.
- H_2O + NAD+ + L-Valine <=> 3-Methyl-2-oxobutanoate + H+ + NADH + Ammonium in the cytosol. Valine dehydrogenase (EC 1.4.1.23, 1.4.1.9), encoded by WP_228942810.1.
- 3-Methyl-2-oxobutanoate + Lipoamide => S-(2-Methylpropanoyl)-dihydrolipoamide + CO_2 in the cytosol. BKDA2, encoded by WP_056865274.1 and WP_193661842.1.
- ATP [cytosol] + H_2O [cytosol] + L-Valine [periplasm] => ADP [cytosol] + H+ [cytosol] + Phosphate [cytosol] + L-Valine [cytosol]. L-valine transport via ABC system (periplasm), encoded by WP_228942989.1 or (WP_056904796.1 and WP_228941543.1) or (WP_056904796.1 and WP_228941545.1) or (WP_056904796.1 and WP_228941544.1 and WP_228941545.1) or (WP_082499869.1 and WP_228941544.1 and WP_228941546.1) or (WP_228941544.1 and WP_228941545.1 and WP_228941546.1) or (WP_156697704.1 and WP_228941543.1 and WP_228941546.1 and WP_228942207.1) or (WP_056862107.1 and WP_228941543.1 and WP_228941545.1 and WP_228941546.1 and WP_228942207.1).
- H+ [periplasm] + L-Valine [cytosol] => H+ [cytosol] + L-Valine [periplasm]. L-valine transport out via proton antiport (periplasm), encoded by WP_082503133.1.
- H+ [periplasm] + L-Valine [periplasm] => H+ [cytosol] + L-Valine [cytosol]. L-valine reversible transport via proton symport (periplasm), encoded by WP_082503133.1.
- ATP [cytosol] + H_2O [cytosol] + D-Xylose [periplasm] => ADP [cytosol] + H+ [cytosol] + Phosphate [cytosol] + D-Xylose [cytosol]. D-xylose transport via ABC system (periplasm), encoded by (WP_056863830.1 and WP_228941742.1) or (WP_056863830.1 and WP_228941742.1 and WP_228941770.1).
- ATP [cytosol] + H_2O [cytosol] + Zinc [periplasm] => ADP [cytosol] + H+ [cytosol] + Phosphate [cytosol] + Zinc [cytosol]. Zinc (Zn+2) transport via ABC system (periplasm) (EC 3.6.3.5), encoded by WP_228942454.1 or WP_228943182.1 or (WP_056903903.1 and WP_228942579.1 and WP_228942580.1).
- H+ [periplasm] + Zinc [cytosol] => H+ [cytosol] + Zinc [periplasm]. Zinc (Zn+2) transport out via proton antiport (periplasm), encoded by WP_228942652.1.
- ATP [cytosol] + H_2O [cytosol] + Pentanesulfonate [periplasm] => ADP [cytosol] + H+ [cytosol] + Pentanesulfonate [cytosol] + Phosphate [cytosol]. Pentanesulfonate transport via ABC system  periplasm, encoded by WP_228943059.1 and WP_228943060.1 and WP_228943061.1.
- ATP + H_2O => ADP + H+ + Phosphate in the cytosol. ATP maintenance requirement (EC 3.6.1.15, 3.6.1.3, 3.6.1.5), no gene assigned.
- FAD + Octanoyl-CoA (n-C8:0CoA) <=> FADH2 + Trans-Oct-2-enoyl-CoA in the cytosol. Acyl-CoA dehydrogenase (octanoyl-CoA) (EC 1.3.3.6, 1.3.8.7, 1.3.8.8, 1.3.99.-, 1.3.99.3), encoded by WP_056863939.1 or WP_056863987.1 or WP_228942213.1.
- FAD + 2 H+ + Phenyl nonanoyl CoA Phe C90CoA <=> FADH2 + Phenyl nona 2 enoyl CoA in the cytosol. Acyl CoA dehydrogenase  Phenylnonanoyl CoA, encoded by WP_056863939.1.
- FAD + 2 H+ + Phenyl Decanoyl CoA Phe C100CoA <=> FADH2 + Phenyl deca 2 enoyl CoA in the cytosol. Acyl CoA dehydrogenase  Phenyldecanoyl CoA, encoded by WP_056863939.1.
- L-Methionine <=> D-Methionine in the cytosol. METRR, encoded by WP_228941436.1.
- L-Homocysteine + 5 Methyltetrahydropteroyltri L glutamate C25H36N8O12 <=> Tetrahydropteroyltri L glutamate C24H34N8O12 + L-Methionine in the cytosol. MS_1, encoded by WP_228942059.1.
- FAD + Propanoyl-CoA <=> FADH2 + Propenoyl-CoA in the cytosol. PPNDH2, encoded by WP_228941724.1.
- Flavin mononucleotide reduced C17H21N4O9P + Hexanesulfonate + O_2 => FMN C17H19N4O9P + H_2O + H+ + Hexanal + Sulfite in the cytosol. FMN dependent monooxygenase  hexanesulfonate, encoded by WP_228942961.1.
- Flavin mononucleotide reduced C17H21N4O9P + O_2 + Taurine => Aminoacetaldehyde C2H5NO + FMN C17H19N4O9P + H_2O + H+ + Sulfite in the cytosol. FMN dependent monooxygenase  taurine, encoded by WP_228942961.1.
- Flavin mononucleotide reduced C17H21N4O9P + Methanesulfonate + O_2 => Formaldehyde + FMN C17H19N4O9P + H_2O + H+ + Sulfite in the cytosol. FmnRD dependent monooxygenase  methanesulfonate, encoded by WP_228942961.1.
- 3-Oxoadipate + Succinyl-CoA => 3-Oxoadipyl-CoA + Succinate in the cytosol. 3-oxoadipate CoA-transferase (EC 2.8.3.6), encoded by WP_228941254.1 and WP_228941255.1.
- Succinyl-CoA => (S)-Methylmalonyl-CoA in the cytosol. Methylmalonyl-CoA mutase, encoded by WP_228942915.1.
- H+ + NADPH + Succinyl-CoA <=> CoA + NADP+ + Succinic semialdehyde in the cytosol. Succinyl-coA reductase (NADPH) (EC 1.2.1.76), encoded by WP_056865046.1.
- R Acetoin + NADP+ => Diacetyl + H+ + NADPH in the cytosol. Acetoin dehydrogenase, encoded by WP_056863376.1 or WP_228943538.1.
- Diacetyl + H+ + NADH => R Acetoin + NAD+ in the cytosol. ACTD_1, encoded by WP_056863638.1.
- Diacetyl + H+ + NADH => S-acetoin + NAD+ in the cytosol. SAOR, encoded by WP_056863638.1.
- 4 Oxopentanoate [extracellular space] <=> 4 Oxopentanoate [periplasm]. 4 Oxopentanoate transport via diffusion, no gene assigned.
- 4 Oxopentanoate [periplasm] + Sodium [periplasm] => 4 Oxopentanoate [cytosol] + Sodium [cytosol]. 4 Oxopentanoate transport via Na symport, no gene assigned.
- 4 Oxopentanoate + ATP + CoA => 4 Oxopentanoyl CoA + AMP + Diphosphate in the cytosol. Levulinate CoA ligase, encoded by WP_056903939.1.
- 4 Oxopentanoyl CoA + H+ + NADH => 4 Hydroxypentanoyl CoA + NAD+ in the cytosol. 4 Oxopentanoyl CoA 4 dehydrogenase (NAD), encoded by WP_228942597.1.
- 4 Hydroxypentanoyl CoA + ATP => 4 Phosphooxypentanoyl CoA + ADP + H+ in the cytosol. 4 Hydroxypentanoyl CoA kinase, no gene assigned.
- 4 Phosphooxypentanoyl CoA => 3 Pentenoyl CoA + Phosphate in the cytosol. 4 (Phosphooxy pentanoyl CoA mutase, no gene assigned.
- 3 Pentenoyl CoA <=> 2 Pentenoyl CoA in the cytosol. 4 (Phosphooxy pentanoyl CoA mutase, no gene assigned.
- 4 Oxopentanoyl CoA + H+ + NADPH => 4 Hydroxypentanoyl CoA + NADP+ in the cytosol. 4 Oxopentanoyl CoA 4 dehydrogenase (NADP), encoded by WP_228942597.1.
- L-alanine-D-glutamate-meso-2,6-diaminoheptanedioate-D-alanine [extracellular space] <=> L-alanine-D-glutamate-meso-2,6-diaminoheptanedioate-D-alanine [periplasm]. LalaDgluMdapDala (pentapeptide) transport via diffusion (extracellular to periplasm), no gene assigned.
- L-alanine-D-glutamate-meso-2,6-diaminoheptanedioate-D-alanine + H_2O => L-alanine-D-glutamate-meso-2,6-diaminoheptanedioate + D-Alanine in the periplasm. Tetrapeptide L,D-carboxypeptidase (periplasm), encoded by WP_228941129.1.
- N-Acetyl-D-mannosamine [extracellular space] + Phosphoenolpyruvate [cytosol] => N-Acetyl-D-mannosamine 6-phosphate [cytosol] + Pyruvate [cytosol]. N-acetyl-D-mannosamine transport via PTS, encoded by WP_056862421.1.
- Cis-Aconitate [extracellular space] <=> Cis-Aconitate [periplasm]. Cisaconitat transport via diffusion extracellular to periplasm, no gene assigned.
- Cis-Aconitate [periplasm] + Sodium [periplasm] => Cis-Aconitate [cytosol] + Sodium [cytosol]. Citrate transport via sodium symport  periplasm, encoded by WP_056862704.1 and WP_228942036.1.
- Cis-Aconitate [periplasm] => Cis-Aconitate [cytosol]. Cisaconitate transport periplasm, encoded by WP_228942036.1.
- O-Acetyl-L-serine [extracellular space] <=> O-Acetyl-L-serine [periplasm]. O-Acetyl-L-serine transport via diffusion (extracellular to periplasm), no gene assigned.
- O-Acetyl-L-serine [cytosol] => O-Acetyl-L-serine [periplasm]. O-Acetyl-L-serine export via facilitated transport, encoded by WP_082502854.1.
- Acetate [extracellular space] <=> Acetate [periplasm]. Acetate transport via diffusion (extracellular to periplasm), no gene assigned.
- Acetate [periplasm] + Sodium [periplasm] => Acetate [cytosol] + Sodium [cytosol]. Na+/Acetate symport (periplasm), encoded by WP_228942936.1.
- Adenine [periplasm] + H+ [periplasm] => Adenine [cytosol] + H+ [cytosol]. Adenine transport via proton symport (reversible) (periplasm), encoded by WP_228942191.1.
- 3'-Phosphoadenylylselenate + Reduced thioredoxin => 2 H+ + Adenosine 3',5'-bisphosphate + Selenite + Oxidized thioredoxin in the cytosol. Phosphoadenylyl selenate reductase  thioredoxin, encoded by WP_165699054.1 or WP_228941367.1.
- Acetamide [extracellular space] => Acetamide [cytosol]. Acetamide transport, extracellular, no gene assigned.
- 5-amino-1-(5-phospho-D-ribosyl)imidazole + ATP + Bicarbonate => 5-phosphoribosyl-5-carboxyaminoimidazole + ADP + H+ + Phosphate in the cytosol. Phosphoribosylaminoimidazole carboxylase (EC 6.3.4.18), encoded by WP_228943091.1.
- 5-amino-1-(5-phospho-D-ribosyl)imidazole-4-carboxylate <=> 5-phosphoribosyl-5-carboxyaminoimidazole in the cytosol. Phosphoribosylaminoimidazole carboxylase (mutase rxn) (EC 5.4.99.18), encoded by WP_228943091.1.
- L alaninylhistidine [extracellular space] <=> L alaninylhistidine [periplasm]. L Alaninylhistidine transport via diffusion  extracellular to periplasm, no gene assigned.
- L alaninylleucine [extracellular space] <=> L alaninylleucine [periplasm]. L Alaninylleucine transport via diffusion  extracellular to periplasm, no gene assigned.
- L alaninylthreonine [extracellular space] <=> L alaninylthreonine [periplasm]. L Alaninylthreonine transport via diffusion  extracellular to periplasm, no gene assigned.
- L alaninyltryptophan [extracellular space] <=> L alaninyltryptophan [periplasm]. L Alaninyltryptophan transport via diffusion  extracellular to periplasm, no gene assigned.
- N-Acetyl-D-glucosamine(anhydrous)N-Acetylmuramic acid [extracellular space] <=> N-Acetyl-D-glucosamine(anhydrous)N-Acetylmuramic acid [periplasm]. GlcNAc-anhMurNAc transport via diffusion (extracellular to periplasm), no gene assigned.
- Chorismate + Ammonia => Anthranilate + H_2O + Pyruvate in the cytosol. Anthranilate synthase (NH3), encoded by WP_056865277.1.
- 2 ATP + H+ => P1,P4-Bis(5'-adenosyl) tetraphosphate + Diphosphate in the cytosol. Ap4A synthetase (EC 2.7.7), encoded by WP_228941650.1.
- Arbutin 6-phosphate [extracellular space] <=> Arbutin 6-phosphate [cytosol]. ARBT6Pt, no gene assigned.
- L-Arginine [extracellular space] <=> L-Arginine [cytosol]. ARGtiDF, encoded by WP_156697698.1.
- L-Ascorbate [extracellular space] + Phosphoenolpyruvate [cytosol] => L-ascorbate-6-phosphate [cytosol] + Pyruvate [cytosol]. L-ascorbate transport via PEP:Pyr PTS, encoded by WP_056862421.1.
- L-Aspartate [periplasm] + H+ [periplasm] => L-Aspartate [cytosol] + H+ [cytosol]. L-aspartate transport in via proton symport (periplasm), encoded by WP_056864325.1.
- Cellobiose + H_2O => 2 D-Glucose in the extracellular space. Beta glucosidase  cellobiose (EC 3.2.1.21, 3.2.1.74), encoded by WP_228941363.1.
- S-(2-Methylbutanoyl)-dihydrolipoamide + CoA <=> 2-Methylbutanoyl-CoA + Dihydrolipoamide in the cytosol. S-2-methylbutanoyl-CoA enzyme N6-dihydrolipoyllysine, no gene assigned.
- Bimane [cytosol] <=> Bimane [extracellular space]. BMNt, no gene assigned.
- Butanesulfonate [extracellular space] <=> Butanesulfonate [periplasm]. Butanesulfonate transport via diffusion (extracellular to periplasm), no gene assigned.
- Butyrate (n-C4:0) [extracellular space] <=> Butyrate (n-C4:0) [periplasm]. Butyrate transport via diffusion (extracellular to periplasm), no gene assigned.
- Butyrate (n-C4:0) [periplasm] + Sodium [periplasm] => Butyrate (n-C4:0) [cytosol] + Sodium [cytosol]. Butyrate transport via sodium symport (periplasm), encoded by WP_228942936.1.
- ATP [cytosol] + Butyrate (n-C4:0) [periplasm] + CoA [cytosol] + H+ [periplasm] => AMP [cytosol] + Butanoyl-CoA [cytosol] + H+ [cytosol] + Diphosphate [cytosol]. Fatty-acid--CoA ligase (butanoate transport via vectoral Co-A coupling), encoded by WP_228941377.1.
- Benzyl alcohol [periplasm] + H+ [periplasm] => Benzyl alcohol [cytosol] + H+ [cytosol]. Benzyl alcohol transport in via proton symport (periplasm), no gene assigned.
- Benzyl alcohol + NAD+ <=> Benzaldehyde + H+ + NADH in the cytosol. Benzyl alcohol dehydrogenase (EC 1.1.1.1, 1.1.1.21, 1.1.1.90), encoded by WP_228941678.1.
- Benzaldehyde [cytosol] <=> Benzaldehyde [extracellular space]. Benzaldehyde transport, no gene assigned.
- Benzyl alcohol [periplasm] <=> Benzyl alcohol [extracellular space]. Benzyl alcohol transport via diffusion (extraorganism to periplasm), no gene assigned.
- Benzoate [periplasm] + H+ [periplasm] => Benzoate [cytosol] + H+ [cytosol]. Benzoate transport in via proton symport (periplasm), encoded by WP_228941266.1.
- L-Carnosine [extracellular space] <=> L-Carnosine [periplasm]. L Carnosine transport via diffusion  extracellular to periplasm, no gene assigned.
- Calcium [cytosol] + H+ [extracellular space] => Calcium [extracellular space] + H+ [cytosol]. Calcium transport inout via proton antiporter, encoded by WP_056863753.1.
- Chsterol c + O_2 => Cholest-4-en-3-one + Hydrogen peroxide in the cytosol. MNXR6103, encoded by WP_228941776.1.
- Cholest-4-en-3-one + NADH + O_2 => H_2O + H+ + 26-Hydroxycholest-4-en-3-one + NAD+ in the cytosol. MNXR19061, encoded by WP_228943145.1.
- 26-Hydroxycholest-4-en-3-one + NAD+ => H+ + NADH + 26-Oxocholest-4-en-3-one in the cytosol. CYP2, encoded by WP_228943145.1.
- H+ + NADH + O_2 + 26-Oxocholest-4-en-3-one => 26-Carboxycholest-4-en-3-one + H_2O + NAD+ in the cytosol. CYP3, encoded by WP_228943145.1.
- ATP + 26-Carboxycholest-4-en-3-one + CoA + 3 H+ => ADP + CoA-cholest-4-en-3-one C8 side chain + Phosphate in the cytosol. MNXR86378, no gene assigned.
- CoA-cholest-4-en-3-one C8 side chain + FAD => CoA-24-ene-cholest-4-en-3-one C8 side chain + FADH2 in the cytosol. MNXR87732, no gene assigned.
- Cobalt [cytosol] + H+ [periplasm] => Cobalt [periplasm] + H+ [cytosol]. Cobalt (Co+2) transport out via proton antiport (periplasm), encoded by WP_228942652.1.
- Cobalt [cytosol] + H+ [periplasm] + Potassium [periplasm] => Cobalt [periplasm] + H+ [cytosol] + Potassium [cytosol]. Cobalt transport out via proton antiporter (periplasm), encoded by WP_056863925.1.
- Carbon monoxide [extracellular space] <=> Carbon monoxide [periplasm]. Co transport via diffusion (extracellular to periplasm), spontaneous (no gene).
- Carbon monoxide [periplasm] <=> Carbon monoxide [cytosol]. Co transport via diffusion (periplasm to cytosol), spontaneous (no gene).
- Copper [cytosol] + H+ [periplasm] + Potassium [periplasm] => Copper [periplasm] + H+ [cytosol] + Potassium [cytosol]. Copper  Cu2  transport out via proton antiport  periplasm, encoded by WP_056863925.1.
- Hydrogen cyanide [periplasm] + H+ [periplasm] => Hydrogen cyanide [cytosol] + H+ [cytosol]. Cyanate transport via proton symport  periplasm, encoded by WP_228942345.1.
- 2 H+ [cytosol] + 0.5 O_2 [cytosol] + Ubiquinol-8 [cytosol] => H_2O [cytosol] + 2 H+ [periplasm] + Ubiquinone-8 [cytosol]. Cytochrome oxidase bd (ubiquinol-8: 2 protons) (periplasm), encoded by WP_056863454.1 and WP_228942670.1.
- Chloride [extracellular space] <=> Chloride [cytosol]. Major Facilitator(MFS) TCDB:2.A.1.14.6, no gene assigned.
- 2 GTP => Cyclic diguanosine monophosphate + 2 Diphosphate in the cytosol. Diguanylate cyclase, encoded by WP_056863963.1 or WP_056864264.1 or WP_228941225.1 or WP_228941226.1 or WP_228941252.1 or WP_228941324.1 or WP_228941663.1 or WP_228942830.1.
- Dihydroneopterin => 2 Amino 4 hydroxy 6 hydroxymethyl 7 8 dihydropteridine + Glycolaldehyde in the cytosol. Dihydroneopterin aldolase, encoded by WP_056864883.1.
- Dimethyl sulfone [extracellular space] <=> Dimethyl sulfone [periplasm]. Dimethyl sulfone transport via diffusion  extracellular to periplasm, no gene assigned.
- 5'-deoxyribose [cytosol] => 5'-deoxyribose [extracellular space]. 5-Deoxy-D-ribose transport by diffusion, no gene assigned.
- 5-Methylthio-5-deoxy-D-ribulose 1-phosphate [cytosol] => 5-Methylthio-5-deoxy-D-ribulose 1-phosphate [extracellular space]. S-methyl-5-thio-D-ribose 1-phosphate transport via diffusion, no gene assigned.
- 1-deoxy-D-xylulose [extracellular space] <=> 1-deoxy-D-xylulose [periplasm]. 1-deoxy-d-xyluose transport, no gene assigned.
- 1-deoxy-D-xylulose [periplasm] + H+ [periplasm] => 1-deoxy-D-xylulose [cytosol] + H+ [cytosol]. 1-deoxy-d-xyluose transport, no gene assigned.
- D-Lactate [extracellular space] <=> D-Lactate [periplasm]. D-lactate transport via diffusion (extracellular to periplasm), no gene assigned.
- Ethanolamine [periplasm] + H+ [periplasm] => Ethanolamine [cytosol] + H+ [cytosol]. Ethanolamine transport in via proton symport, encoded by WP_082500045.1.
- Ethanesulfonate [extracellular space] <=> Ethanesulfonate [periplasm]. Ethanesulfonate transport via diffusion (extracellular to periplasm), no gene assigned.
- ATP [cytosol] + CoA [cytosol] + Decanoate (n-C10:0) [periplasm] + H+ [periplasm] => AMP [cytosol] + Decanoyl-CoA (n-C10:0CoA) [cytosol] + H+ [cytosol] + Diphosphate [cytosol]. Fatty-acid-CoA ligase (decanoate transport via vectoral Co-A coupling), encoded by WP_056863038.1 or WP_228941062.1 or WP_228941293.1.
- ATP [cytosol] + CoA [cytosol] + H+ [periplasm] + Octanoate (n-C8:0) [periplasm] => AMP [cytosol] + H+ [cytosol] + Octanoyl-CoA (n-C8:0CoA) [cytosol] + Diphosphate [cytosol]. Fatty-acid-CoA ligase (octanoate transport via vectoral Co-A coupling), encoded by WP_056863038.1 or WP_228941062.1 or WP_228941293.1.
- 4 H+ + Malonyl CoA + 3 NADPH + O_2 + Tetradecanoate (n-C14:0) => CO_2 + CoA + 3 H_2O + Hexadecenoate (n-C16:1) + 3 NADP+ in the cytosol. Fatty acid synthase  n C161, encoded by WP_228943269.1.
- 4 H+ + Hexadecanoate (n-C16:0) + Malonyl CoA + 3 NADPH + O_2 => CO_2 + CoA + 3 H_2O + 3 NADP+ + Octadecenoate (n-C18:1) in the cytosol. Fatty acid synthase  n C181, encoded by WP_228943269.1.
- Dodecanoyl-ACP (n-C12:0ACP) + 2 H+ + Malonyl-[acyl-carrier protein] + NADPH => Acyl carrier protein + CO_2 + H_2O + NADP+ + Cis-tetradec-7-enoyl-[acyl-carrier protein] (n-C14:1) in the cytosol. Fatty acid biosynthesis (n-C14:1), encoded by WP_056863638.1 or WP_228942500.1.
- Iron(II) mycobactin T + Protoporphyrin => 2 H+ + Mycobactin T + Protoheme in the cytosol. FCLT2, encoded by WP_228942371.1.
- Reduced FMN + O_2 + Taurine => Aminoacetaldehyde + FMN C17H19N4O9P + H_2O + H+ + Sulfite in the cytosol. FMNH2 dependent monooxygenase, encoded by WP_228942961.1.
- Fe(III)dicitrate [extracellular space] + H+ [periplasm] => Fe(III)dicitrate [periplasm] + H+ [cytosol]. Ferric-dicitrate transport via ton system (extracellular), no gene assigned.
- Fe-enterobactin [extracellular space] + H+ [periplasm] => Fe-enterobactin [periplasm] + H+ [cytosol]. Fe-enterobactin transport via ton system (extracellular), no gene assigned.
- D-Fructose [extracellular space] + Phosphoenolpyruvate [cytosol] => D-Fructose 6-phosphate [cytosol] + Pyruvate [cytosol]. Fructose transport via PEP:Pyr PTS (f6p generating), encoded by WP_228943480.1.
- D-Fructose [extracellular space] <=> D-Fructose [periplasm]. D-fructose transport via diffusion (extracellular to periplasm), no gene assigned.
- D-Fructose [periplasm] + Phosphoenolpyruvate [cytosol] => D-Fructose 1-phosphate [cytosol] + Pyruvate [cytosol]. D-fructose transport via PEP:Pyr PTS (periplasm), encoded by WP_056863168.1 or WP_228943480.1 or (WP_228942178.1 and WP_228943480.1).
- Sn-Glycero-3-phosphoethanolamine [extracellular space] <=> Sn-Glycero-3-phosphoethanolamine [periplasm]. Glycero-3-phosphoethanolamine transport via diffusion (extracellular to periplasm), no gene assigned.
- D-Gluconate [periplasm] + Ubiquinone-8 [cytosol] <=> 2-Dehydro-D-gluconate [periplasm] + Ubiquinol-8 [cytosol]. Gluconate 2 dehydrogenase  periplasm, no gene assigned.
- 2-Dehydro-D-gluconate [periplasm] + H+ [periplasm] => 2-Dehydro-D-gluconate [cytosol] + H+ [cytosol]. 2 ketogluconate transporter, no gene assigned.
- 2-Dehydro-D-gluconate + H+ + NADH => D-Gluconate + NAD+ in the cytosol. 2-dehydro-D-gluconate reductase (NADH), encoded by WP_228942583.1.
- Beta D-Galactose [extracellular space] + H+ [extracellular space] => Beta D-Galactose [cytosol] + H+ [cytosol]. GALt2_3, no gene assigned.
- D-Galactose [extracellular space] <=> D-Galactose [periplasm]. D-galactose transport via diffusion (extracellular to periplasm), no gene assigned.
- D-Galactose [periplasm] + H+ [periplasm] => D-Galactose [cytosol] + H+ [cytosol]. D-galactose transport in via proton symport (periplasm), encoded by WP_228942815.1.
- ATP + GTP + 6 H+ => AMP + PppGpp in the cytosol. GDPDPKE, encoded by WP_228941715.1.
- Reduced glutathione + H_2O <=> Cys Gly + L-Glutamate in the extracellular space. Gamma glutamyltransferase (EC 3.4.19.13), encoded by WP_228941149.1.
- L-Glutamate [extracellular space] + Sodium [extracellular space] => L-Glutamate [cytosol] + Sodium [cytosol]. Na+/glutamate symport, encoded by WP_056864325.1.
- D-Gluconate [periplasm] + H+ [periplasm] => D-Gluconate [cytosol] + H+ [cytosol]. D-gluconate transport via proton symport, reversible (periplasm), encoded by WP_056862368.1.
- D-Glyceraldehyde [extracellular space] <=> D-Glyceraldehyde [periplasm]. Glyceraldehyde transport via diffusion (extracellular to periplasm), no gene assigned.
- Glycolate [extracellular space] <=> Glycolate [periplasm]. Glycolate transport via diffusion (extracellular to periplasm), no gene assigned.
- Glycolate [periplasm] + H+ [periplasm] => Glycolate [cytosol] + H+ [cytosol]. Glycolate transport via proton symport, reversible (periplasm), encoded by WP_056864045.1.
- Glycolate [periplasm] + Sodium [periplasm] => Glycolate [cytosol] + Sodium [cytosol]. Glycolate transport via sodium symport (periplasm), encoded by WP_228942936.1.
- L glycinylglutamine [extracellular space] <=> L glycinylglutamine [periplasm]. L Glycinylglutamine transport via diffusion  extracellular to periplasm, no gene assigned.
- L glycinylglutamate [extracellular space] <=> L glycinylglutamate [periplasm]. L Histidinylglycine transport via diffusion  extracellular to periplasm, no gene assigned.
- L Glycinylmethionine [extracellular space] <=> L Glycinylmethionine [periplasm]. L Glycinylmethionine transport via diffusion  extracellular to periplasm, no gene assigned.
- Glycylphenylalanine [extracellular space] <=> Glycylphenylalanine [periplasm]. L GlyPhe transport via diffusion  extracellular to periplasm, no gene assigned.
- L glycinylserine [extracellular space] <=> L glycinylserine [periplasm]. L Glycinylserine transport via diffusion  extracellular to periplasm, no gene assigned.
- Reduced glutathione + H_2O => Cys Gly + L-Glutamate in the periplasm. Glutathione hydralase (periplasmic) (EC 3.4.19.13), encoded by WP_228941149.1.
- H+ + Bicarbonate <=> Carbonic acid in the cytosol. Carboxylic acid dissociation, spontaneous (no gene).
- S 3 hydroxy 7Z tetradecenyl CoA + NAD+ => 3 oxo 7Z tetradecenyl CoA + H+ + NADH in the cytosol. 3 hydroxyacyl CoA dehydrogenase  3 oxo  7Z  tetradecenyl CoA, encoded by WP_056865811.1.
- 3 oxo 7Z tetradecenyl CoA + H+ + NADPH <=> (R)-3-hydroxy-cis-myristol-7-eoyl-CoA + NADP+ in the cytosol. R  Hydroxyacyl CoANADP oxidoreductase, no gene assigned.
- S 3 hydroxy 5Z dodedecenyl CoA + NAD+ => 3 oxo 5Z dodedecenyl CoA + H+ + NADH in the cytosol. 3 hydroxyacyl CoA dehydrogenase  3 oxo  5Z  dodedecenyl CoA, encoded by WP_056865811.1.
- 3 oxo 5Z dodedecenyl CoA + H+ + NADPH <=> (R)-Hydroxydodecanoyl-5-en-CoA + NADP+ in the cytosol. R  Hydroxyacyl CoANADP oxidoreductase, no gene assigned.
- 3-hydroxy-(5Z)-dodecenoyl-CoA + NAD+ => 3 oxo 5Z tetradecenyl CoA + H+ + NADH in the cytosol. 3 hydroxyacyl CoA dehydrogenase  3 oxo  5Z  tetradecenyl CoA, encoded by WP_056865811.1.
- 3 oxo 5Z tetradecenyl CoA + H+ + NADPH <=> 3 hydroxy 5Z tetradecenyl CoA + NADP+ in the cytosol. R  Hydroxyacyl CoANADP oxidoreductase, no gene assigned.
- (S)-3-Hydroxyhexanoyl-CoA + NAD+ => 3-Oxohexanoyl-CoA + H+ + NADH in the cytosol. 3-hydroxyacyl-CoA dehydrogenase (3-oxohexanoyl-CoA) (EC 1.1.1.211, 1.1.1.35), encoded by WP_056865811.1.
- S 3 hydroxy 5Z 8Z tetradecedienyl CoA + NAD+ => 3 oxo 5Z 8Z tetradec dienyl CoA + H+ + NADH in the cytosol. 3 hydroxyacyl CoA dehydrogenase  3 oxo  5Z 8Z  tetradec dienyl CoA, encoded by WP_056865811.1.
- 3 oxo 5Z 8Z tetradec dienyl CoA + H+ + NADPH <=> 3 hydroxy 5Z 8Z tetradecedienyl CoA + NADP+ in the cytosol. R  Hydroxyacyl CoANADP oxidoreductase, no gene assigned.
- S 3 hydroxy 6Z dodedecenyl CoA + NAD+ => 3 oxo 6Z dodedecenyl CoA + H+ + NADH in the cytosol. 3 hydroxyacyl CoA dehydrogenase  3 oxo  6Z  dodedecenyl CoA, encoded by WP_056865811.1.
- 3 oxo 6Z dodedecenyl CoA + H+ + NADPH <=> 3 hydroxy 6Z dodedecenyl CoA + NADP+ in the cytosol. R  Hydroxyacyl CoANADP oxidoreductase, no gene assigned.
- 3 Hydroxy 4Z decenoyl CoA + NAD+ => 3 oxo 4Z decenoyl CoA + H+ + NADH in the cytosol. 3 hydroxyacyl CoA dehydrogenase  3 oxo  4Z  decenyl CoA, encoded by WP_056865811.1.
- 3 oxo 4Z decenoyl CoA + H+ + NADPH <=> 3 Hydroxy 4Z decenoyl CoA + NADP+ in the cytosol. 3R  3 Hydroxyacyl CoANADP oxidoreductase, no gene assigned.
- (S)-3-Hydroxyoctanoyl-CoA + NAD+ => 3-Oxooctanoyl-CoA + H+ + NADH in the cytosol. 3-hydroxyacyl-CoA dehydrogenase (3-oxooctanoyl-CoA) (EC 1.1.1.211, 1.1.1.35), encoded by WP_056865811.1.

Subsystem: G